Glycine, serine and threonine metabolism in an organism or community that the file does not name
Subsystem of TequiWA (maureencarey/paradigm), a genome-scale metabolic model of an organism or community that the file does not name. It holds 4 reactions and 2 genes.
The model file names no subsystems; reactions are grouped by the subsystem or pathway that their identifiers have in BiGG, VMH, KEGG or MetaCyc, so a group may be only a fragment of its pathway.

1. Dihydrolipoamide dehydrogenase (LPD5)
   Dihydrolipoyl carrier protein LarG + Nicotinamide adenine dinucleotide -> H+ + Lipoyl carrier protein LarG + Nicotinamide adenine dinucleotide - reduced  (cytosol)
   Genes: BEWA_016060-t26_1-p1

2. 2-Oxobutanoate dehydrogenase, cytosolic (OBDHc)
   2-Oxobutanoate + Coenzyme A + Nicotinamide adenine dinucleotide -> CO2 + Nicotinamide adenine dinucleotide - reduced + Propanoyl-CoA  (cytosol)
   Genes: (BEWA_016060-t26_1-p1 and BEWA_041400-t26_1-p1) or BEWA_041400-t26_1-p1

3. GCC2, EC 2.1.2.10
   S aminomethyldihydrolipoamide + 5,6,7,8-Tetrahydrofolate -> Dihydrolipoamide + 5,10-Methylenetetrahydrofolate + Ammonium  (cytosol)

4. Glycine-cleavage complex (GCCa), EC 1.4.4.2
   Glycine + H+ + Lipoylprotein -> S Aminomethyldihydrolipoylprotein + CO2  (cytosol)

Genes: BEWA_016060-t26_1-p1, BEWA_041400-t26_1-p1